Enterobacter-Hormaechei (paromita98/RECONSTRUCTION-OF-GENOME-SCALE-METABOLIC-MODEL): pyruvate fermentation to isobutanol (engineered)
Organism: Enterobacter hormaechei
36 reactions and 13 genes.

1. Ethanol:NAD+ oxidoreductase, EC 1.1.1.1
   NAD + Ethanol <=> H+ + NADH + Acetaldehyde  (cytosol)
   Genes: NZ_CP035385_1_2650316_2652928 or NZ_CP035385_1_4024958_4026064
   KEGG R00754; MetaNetX MNXR95725

2. Glycerol:NAD+ oxidoreductase, EC 1.1.1.1
   NAD + Glycerol <=> H+ + NADH + D-Glyceraldehyde  (cytosol)
   Genes: NZ_CP035385_1_2650316_2652928 or NZ_CP035385_1_4016296_4017114 or NZ_CP035385_1_4024958_4026064
   KEGG R01036; MetaNetX MNXR95709

3. Retinol:NAD+ oxidoreductase, EC 1.1.1.1
   NAD + Retinol <=> H+ + NADH + Retinal  (cytosol)
   Genes: NZ_CP035385_1_2650316_2652928 or NZ_CP035385_1_4024958_4026064
   KEGG R02124; MetaNetX MNXR103439

4. Propane-1,3-diol:NAD+ 1-oxidoreductase, EC 1.1.1.1
   H+ + NADH + Propanal <=> NAD + Optal  (cytosol)
   Genes: NZ_CP035385_1_2650316_2652928 or NZ_CP035385_1_4024958_4026064 or NZ_CP035385_1_4749093_4750232
   KEGG R02377; MetaNetX MNXR95727

5. Phenylethylalcohol:NAD+ oxidoreductase, EC 1.1.1.1
   NAD + 2-phenylethanol <=> H+ + NADH + alpha-Tolualdehyde  (cytosol)
   Genes: NZ_CP035385_1_2650316_2652928 or NZ_CP035385_1_4024958_4026064
   KEGG R02611; MetaNetX MNXR95722

6. 4-Hydroxyphenylethanol:NAD+ oxidoreductase, EC 1.1.1.1
   NAD + Tyrosol <=> H+ + NADH + 4-Hydroxyphenylacetaldehyde  (cytosol)
   Genes: NZ_CP035385_1_2650316_2652928 or NZ_CP035385_1_4024958_4026064
   KEGG R04304; MetaNetX MNXR108795

7. rxn03282, EC 1.1.1.1
   NAD + 5beta-Cholestane-3alpha,7alpha,26-triol <=> H+ + NADH + 3alpha,7alpha-Dihydroxy-5beta-cholestan-26-al  (cytosol)
   Genes: NZ_CP035385_1_2650316_2652928 or NZ_CP035385_1_4024958_4026064
   KEGG R04805; MetaNetX MNXR109129

8. 3,4-Dihydroxyphenylethyleneglycol:NAD+ oxidoreductase, EC 1.1.1.1
   NAD + 3,4-Dihydroxyphenylethyleneglycol <=> H+ + NADH + 3,4-Dihydroxymandelaldehyde  (cytosol)
   Genes: NZ_CP035385_1_2650316_2652928 or NZ_CP035385_1_4024958_4026064
   KEGG R04880; MetaNetX MNXR94833

9. 3-Methylbutanol:NAD(P) oxidoreductase, EC 1.1.1.1
   NAD + Isoamyl alcohol <=> H+ + NADH + 3-Methylbutanal  (cytosol)
   Genes: NZ_CP035385_1_2650316_2652928 or NZ_CP035385_1_4024958_4026064
   MetaNetX MNXR95720

10. 1-hydroxymethylnaphthalene:NAD+ oxidoreductase, EC 1.1.1.1
   NAD + 1-Naphthalenemethanol <=> H+ + NADH + 1-Naphthaldehyde  (cytosol)
   Genes: NZ_CP035385_1_2650316_2652928 or NZ_CP035385_1_4024958_4026064
   KEGG R06917; MetaNetX MNXR110642

11. (2-naphthyl)methanol:NAD+ oxidoreductase, EC 1.1.1.1
   NAD + (2-Naphthyl)methanol <=> H+ + NADH + 2-Naphthaldehyde  (cytosol)
   Genes: NZ_CP035385_1_2650316_2652928 or NZ_CP035385_1_4024958_4026064
   KEGG R06927; MetaNetX MNXR110652

12. Trichloroethanol:NAD+ oxidoreductase, EC 1.1.1.1
   H+ + NADH + Chloral hydrate => H2O + NAD + Trichloroethanol  (cytosol)
   Genes: NZ_CP035385_1_2650316_2652928 or NZ_CP035385_1_4024958_4026064
   KEGG R07105; MetaNetX MNXR110813

13. alcophosphamide:NAD+ oxidoreductase, EC 1.1.1.1
   H+ + NADH + Aldophosphamide <=> NAD + Alcophosphamide  (cytosol)
   Genes: NZ_CP035385_1_2650316_2652928 or NZ_CP035385_1_4024958_4026064
   KEGG R08281; MetaNetX MNXR111836

14. 2-phenyl-1,3-propanediol monocarbamate:NAD+ oxidoreductase, EC 1.1.1.1
   NAD + 2-Phenyl-1,3-propanediol monocarbamate <=> H+ + NADH + 3-Carbamoyl-2-phenylpropionaldehyde  (cytosol)
   Genes: NZ_CP035385_1_2650316_2652928 or NZ_CP035385_1_4024958_4026064
   KEGG R08306; MetaNetX MNXR111858

15. 4-hydroxy-5-phenyltetrahydro-1,3-oxazin-2-one:NAD+ oxidoreductase, EC 1.1.1.1
   NAD + 4-Hydroxy-5-phenyltetrahydro-1,3-oxazin-2-one <=> H+ + NADH + 5-Phenyl-1,3-oxazinane-2,4-dione  (cytosol)
   Genes: NZ_CP035385_1_2650316_2652928 or NZ_CP035385_1_4024958_4026064
   KEGG R08310; MetaNetX MNXR111862

16. trans-3-Chloro-2-propene-1-ol:NAD+ oxidoreductase, EC 1.1.1.1
   NAD + trans-3-Chloro-2-propene-1-ol <=> H+ + NADH + 3-Chloroallyl aldehyde  (cytosol)
   Genes: NZ_CP035385_1_2650316_2652928 or NZ_CP035385_1_4024958_4026064
   KEGG R05233; MetaNetX MNXR109409

17. cis-3-Chloro-2-propene-1-ol:NAD+ oxidoreductase, EC 1.1.1.1
   NAD + cis-3-Chloro-2-propene-1-ol <=> H+ + NADH + cis-3-Chloroallyl aldehyde  (cytosol)
   Genes: NZ_CP035385_1_2650316_2652928 or NZ_CP035385_1_4024958_4026064
   KEGG R05234; MetaNetX MNXR109410

18. (R)-2,3-Dihydroxy-3-methylbutanoate:NADP+ oxidoreductase (isomerizing), EC 1.1.1.86, 1.1.1.89
   NADP + (2R)-2,3-dihydroxy-3-methylbutanoate <=> H+ + NADPH + (2S)-2-hydroxy-2-methyl-3-oxobutanoate  (cytosol)

19. (S)-2-Acetolactate pyruvate-lyase (carboxylating), EC 2.2.1.6, 4.1.3.18
   TPP + (2S)-2-hydroxy-2-methyl-3-oxobutanoate <=> Pyruvate + 2-Hydroxyethyl-ThPP  (cytosol)
   Genes: (NZ_CP035385_1_1179922_1181541 or NZ_CP035385_1_31207_32892 or NZ_CP035385_1_4676191_4674560 or NZ_CP035385_1_711461_713182) and NZ_CP035385_1_713187_713675

20. pyruvate:pyruvate acetaldehydetransferase (decarboxylating), EC 2.2.1.6, 4.1.3.18
   H+ + 2 Pyruvate => CO2 + ALCTT  (cytosol)
   Genes: (NZ_CP035385_1_1179922_1181541 or NZ_CP035385_1_31207_32892 or NZ_CP035385_1_4676191_4674560 or NZ_CP035385_1_711461_713182) and NZ_CP035385_1_713187_713675
   KEGG R00006; MetaNetX MNXR106335

21. 2-Acetolactate pyruvate-lyase (carboxylating), EC 2.2.1.6, 4.1.3.18
   ALCTT + TPP <=> Pyruvate + 2-Hydroxyethyl-ThPP  (cytosol)
   Genes: (NZ_CP035385_1_1179922_1181541 or NZ_CP035385_1_31207_32892 or NZ_CP035385_1_4676191_4674560 or NZ_CP035385_1_711461_713182) and NZ_CP035385_1_713187_713675
   KEGG R03050; MetaNetX MNXR107912

22. pyruvate:thiamin diphosphate acetaldehydetransferase (decarboxylating), EC 1.2.4.1
   H+ + Pyruvate + TPP => CO2 + 2-Hydroxyethyl-ThPP  (cytosol)
   Genes: ((NZ_CP035385_1_1179922_1181541 or NZ_CP035385_1_31207_32892 or NZ_CP035385_1_4676191_4674560 or NZ_CP035385_1_711461_713182) and NZ_CP035385_1_713187_713675) or NZ_CP035385_1_3354015_3352360
   KEGG R00014; MetaNetX MNXR102428

23. (S)-2-Aceto-2-hydroxybutanoate pyruvate-lyase (carboxylating), EC 2.2.1.6, 4.1.3.18
   2-Hydroxyethyl-ThPP + 2-Oxobutyrate <=> TPP + 2-Aceto-2-hydroxybutanoate  (cytosol)
   Genes: (NZ_CP035385_1_1179922_1181541 or NZ_CP035385_1_31207_32892 or NZ_CP035385_1_4676191_4674560 or NZ_CP035385_1_711461_713182) and NZ_CP035385_1_713187_713675

24. (S)-2-Aceto-2-hydroxybutanoate:NADP+ oxidoreductase (isomerizing), EC 1.1.1.86, 1.1.1.89
   2-Aceto-2-hydroxybutanoate <=> (R)-3-Hydroxy-3-methyl-2-oxopentanoate  (cytosol)

25. (R)-2,3-Dihydroxy-3-methylpentanoate:NADP+ oxidoreductase (isomerizing), EC 1.1.1.86, 1.1.1.89
   NADP + 2,3-Dihydroxy-3-methylvalerate <=> H+ + NADPH + (R)-3-Hydroxy-3-methyl-2-oxopentanoate  (cytosol)

26. ketol-acid reductoisomerase (2-Acetolactate), EC 1.1.1.86, 1.1.1.89
   H+ + NADPH + 2-Aceto-2-hydroxybutanoate <=> NADP + 2,3-Dihydroxy-3-methylvalerate  (cytosol)

27. (R)-2,3-Dihydroxy-3-methylpentanoate hydro-lyase, EC 4.2.1.9
   2,3-Dihydroxy-3-methylvalerate => H2O + 3MOP  (cytosol)
   Genes: NZ_CP035385_1_2838467_2836659 or NZ_CP035385_1_4673276_4671429 or NZ_CP035385_1_524389_526314

28. (3S)-3-Methyl-2-oxopentanoate carboxy-lyase, EC 4.1.1.72
   H+ + 3MOP => CO2 + 2-Methylbutanal  (cytosol)
   Genes: NZ_CP035385_1_3354015_3352360
   KEGG R03894; MetaNetX MNXR94925

29. dihydroxy-acid dehydratase (2,3-dihydroxy-3-methylpentanoate), EC 4.2.1.9
   2,3-Dihydroxy-3-methylvalerate => H2O + (R)-2-Oxo-3-methylpentanoate  (cytosol)
   Genes: NZ_CP035385_1_2838467_2836659 or NZ_CP035385_1_4673276_4671429 or NZ_CP035385_1_524389_526314

30. pyruvate:2-oxobutanoate acetaldehydetransferase (decarboxylating), EC 2.2.1.6, 4.1.3.18
   H+ + Pyruvate + 2-Oxobutyrate => CO2 + 2-Aceto-2-hydroxybutanoate  (cytosol)
   Genes: (NZ_CP035385_1_1179922_1181541 or NZ_CP035385_1_31207_32892 or NZ_CP035385_1_4676191_4674560 or NZ_CP035385_1_711461_713182) and NZ_CP035385_1_713187_713675

31. pyruvate:pyruvate acetaldehydetransferase (decarboxylating), EC 2.2.1.6, 4.1.3.18
   H+ + 2 Pyruvate => CO2 + (2S)-2-hydroxy-2-methyl-3-oxobutanoate  (cytosol)
   Genes: (NZ_CP035385_1_1179922_1181541 or NZ_CP035385_1_31207_32892 or NZ_CP035385_1_4676191_4674560 or NZ_CP035385_1_711461_713182) and NZ_CP035385_1_713187_713675

32. (S)-2-Acetolactate methylmutase, EC 1.1.1.86, 1.1.1.89
   (2S)-2-hydroxy-2-methyl-3-oxobutanoate <=> 2-Oxo-3-hydroxyisovalerate  (cytosol)

33. (R)-2,3-Dihydroxy-3-methylbutanoate:NADP+ oxidoreductase (isomerizing), EC 1.1.1.86, 1.1.1.89
   NADP + 2,3-Dihydroxy-isovalerate <=> H+ + NADPH + 2-Oxo-3-hydroxyisovalerate  (cytosol)

34. 2,3-Dihydroxy-3-methylbutanoate:NADP+ oxidoreductase (isomerizing), EC 1.1.1.86, 1.1.1.89
   H+ + ALCTT + NADPH => NADP + 2,3-Dihydroxy-isovalerate  (cytosol)
   KEGG R03051; MetaNetX MNXR107913

35. 2,3-Dihydroxy-3-methylbutanoate hydro-lyase, EC 4.2.1.9
   2,3-Dihydroxy-isovalerate => H2O + 3-Methyl-2-oxobutanoate  (cytosol)
   Genes: NZ_CP035385_1_2838467_2836659 or NZ_CP035385_1_4673276_4671429 or NZ_CP035385_1_524389_526314
   KEGG R01209; MetaNetX MNXR106867

36. (R)-2,3-Dihydroxy-3-methylbutanoate hydro-lyase, EC 4.2.1.9
   (2R)-2,3-dihydroxy-3-methylbutanoate => H2O + 3-Methyl-2-oxobutanoate  (cytosol)
   Genes: NZ_CP035385_1_2838467_2836659 or NZ_CP035385_1_4673276_4671429 or NZ_CP035385_1_524389_526314